Lactobacillus plantarum strain P86 (Tjmoutinho/Lactobacillus): Anthocyanin biosynthesis
Organism: Lactiplantibacillus plantarum
6 reactions and 1 gene.
The model file names no subsystems; reactions are grouped by the subsystem or pathway that their identifiers have in BiGG, VMH, KEGG or MetaCyc, so a group may be only a fragment of its pathway.

1. hydroxycinnamoyl-CoA:anthocyanidin 3,5-diglucoside 5-O-glucoside-6'''-O-hydroxycinnamoyltransferase (rxn07670_c), EC 2.3.1.153
   4-Coumaroyl-CoA + Pelargonin <=> CoA + Pelargonidin 3-O-beta-D-glucoside 5-O-(6-coumaroyl-beta-D-glucoside)  (cytosol)
   Genes: 1590_._333_._peg_._1422

2. hydroxycinnamoyl-CoA:anthocyanidin 3,5-diglucoside 5-O-glucoside-6'''-O-hydroxycinnamoyltransferase (rxn07721_c), EC 2.3.1.153
   Caffeoyl-CoA + Cyanin <=> CoA + Cyanidin 3-glucoside 5-caffeoylglucoside  (cytosol)
   Genes: 1590_._333_._peg_._1422

3. hydroxycinnamoyl-CoA:anthocyanidin 3,5-diglucoside 5-O-glucoside-6'''-O-hydroxycinnamoyltransferase (rxn07734_c), EC 2.3.1.153
   Caffeoyl-CoA + Delphin <=> CoA + Delphinidin 3-glucoside 5-caffoyl-glucoside  (cytosol)
   Genes: 1590_._333_._peg_._1422

4. hydroxycinnamoyl-CoA:anthocyanidin 3,5-diglucoside 5-O-glucoside-6'''-O-hydroxycinnamoyltransferase (rxn07673_c), EC 2.3.1.153
   4-Coumaroyl-CoA + Delphin <=> CoA + Delphinidin 3-O-beta-D-glucoside 5-O-(6-coumaroyl-beta-D-glucoside)  (cytosol)
   Genes: 1590_._333_._peg_._1422

5. hydroxycinnamoyl-CoA:anthocyanidin 3,5-diglucoside 5-O-glucoside-6'''-O-hydroxycinnamoyltransferase (rxn07720_c), EC 2.3.1.153
   Caffeoyl-CoA + Pelargonin <=> CoA + Pelargonidin 3-glucoside 5-caffeoylglucoside  (cytosol)
   Genes: 1590_._333_._peg_._1422

6. hydroxycinnamoyl-CoA:anthocyanidin 3,5-diglucoside 5-O-glucoside-6'''-O-hydroxycinnamoyltransferase (rxn07672_c), EC 2.3.1.153
   4-Coumaroyl-CoA + Cyanin <=> CoA + Cyanidin 3-O-beta-D-glucoside 5-O-(6-coumaroyl-beta-D-glucoside)  (cytosol)
   Genes: 1590_._333_._peg_._1422